Methionine Metabolism in an organism or community that the file does not name
Subsystem of ModelinRefCondition_4mop_c (bgoli/cbmpy-dev), a genome-scale metabolic model of an organism or community that the file does not name. It holds 5 reactions.
The model file names no subsystems; reactions are grouped by the subsystem or pathway that their identifiers have in BiGG, VMH, KEGG or MetaCyc, so a group may be only a fragment of its pathway.

1. homoserine O-trans-acetylase (HSERTA), EC 2.3.1.31
   Acetyl-CoA + L-Homoserine -> Coenzyme A + O Acetyl L homoserine  (cytosol)

2. adenosylhomocysteinase (AHCi), EC 3.3.1.1
   H2O + S-Adenosyl-L-homocysteine -> Adenosine + L-Homocysteine  (cytosol)

3. methionine synthase irreversible (METS), EC 2.1.1.13
   L-Homocysteine + 5-Methyltetrahydrofolate -> H+ + 5,6,7,8-Tetrahydrofolate + L-Methionine  (cytosol)

4. methionine adenosyltransferase (METAT), EC 2.5.1.6
   ATP + H2O + L-Methionine -> Diphosphate + Phosphate + S-Adenosyl-L-methionine  (cytosol)

5. cystathionine b-lyase (CYSTL), EC 4.4.1.8
   H2O + L-Cystathionine -> Pyruvate + L-Homocysteine + Ammonium  (cytosol)